# Metabolic pathways - Blastomonas sp. RAC04 (part 1 of 9)
KEGG pathway blas01100
Organism: Blastomonas sp. RAC04 (Prokaryotes > Bacteria > Alphaproteobacteria > Blastomonas)
Projected from a reference pathway through KEGG orthologs, so not all of it need apply to this organism.
Class: Pathway map

Fatty acid biosynthesis, elongation (module M00083, complete in this genome)
Step 1: Acetyl-[acyl-carrier protein] + Malonyl-[acyl-carrier protein] <=> Acetoacetyl-[acp]. Acetyl-[acyl-carrier protein] + Malonyl-[acyl-carrier protein] <=> Acetoacetyl-[acp] + CO2 + Acyl-carrier protein (R04355, EC 2.3.1.179). Catalysed by 3-oxoacyl-[acyl-carrier-protein] synthase II: fabF (BSY18_300).
Step 2: Acetoacetyl-[acp] <=> (3R)-3-Hydroxybutanoyl-[acyl-carrier protein]. (3R)-3-Hydroxybutanoyl-[acyl-carrier protein] + NADP+ <=> Acetoacetyl-[acp] + NADPH + H+ (R04533, EC 1.1.1.100). Catalysed by 3-oxoacyl-[acyl-carrier protein] reductase: BSY18_1689, BSY18_2051, BSY18_2509, pldh-t (BSY18_2734), fabG (BSY18_298).
Step 3: (3R)-3-Hydroxybutanoyl-[acyl-carrier protein] <=> But-2-enoyl-[acyl-carrier protein]. (3R)-3-Hydroxybutanoyl-[acyl-carrier protein] <=> But-2-enoyl-[acyl-carrier protein] + H2O (R04428, EC 4.2.1.59). Catalysed by 3-hydroxyacyl-[acyl-carrier-protein] dehydratase: fabZ (BSY18_1429).
Step 4: But-2-enoyl-[acyl-carrier protein] <=> Butyryl-[acp]. Butyryl-[acp] + NAD+ <=> But-2-enoyl-[acyl-carrier protein] + NADH + H+ (R04429, EC 1.3.1.9). Catalysed by enoyl-[acyl-carrier protein] reductase I: BSY18_370; enoyl-[acyl-carrier protein] reductase II: BSY18_2217. Alternatively: Butyryl-[acp] + NADP+ <=> But-2-enoyl-[acyl-carrier protein] + NADPH + H+ (R04430, EC 1.3.1.10). Catalysed by enoyl-[acyl-carrier protein] reductase I: BSY18_370.
Step 5: Butyryl-[acp] + Malonyl-[acyl-carrier protein] <=> 3-Oxohexanoyl-[acp]. Butyryl-[acp] + Malonyl-[acyl-carrier protein] <=> 3-Oxohexanoyl-[acp] + CO2 + Acyl-carrier protein (R04952, EC 2.3.1.179). Catalysed by 3-oxoacyl-[acyl-carrier-protein] synthase II: fabF.
Step 6: 3-Oxohexanoyl-[acp] <=> (3R)-3-Hydroxyhexanoyl-[acyl-carrier protein]. (3R)-3-Hydroxyhexanoyl-[acyl-carrier protein] + NADP+ <=> 3-Oxohexanoyl-[acp] + NADPH + H+ (R04953, EC 1.1.1.100). Catalysed by 3-oxoacyl-[acyl-carrier protein] reductase: BSY18_1689, BSY18_2051, BSY18_2509, pldh-t, fabG.
Step 7: (3R)-3-Hydroxyhexanoyl-[acyl-carrier protein] <=> trans-Hex-2-enoyl-[acp]. (3R)-3-Hydroxyhexanoyl-[acyl-carrier protein] <=> trans-Hex-2-enoyl-[acp] + H2O (R04954, EC 4.2.1.59). Catalysed by 3-hydroxyacyl-[acyl-carrier-protein] dehydratase: fabZ.
Step 8: trans-Hex-2-enoyl-[acp] <=> Hexanoyl-[acp]. Hexanoyl-[acp] + NAD+ <=> trans-Hex-2-enoyl-[acp] + NADH + H+ (R04955, EC 1.3.1.9). Catalysed by enoyl-[acyl-carrier protein] reductase I: BSY18_370; enoyl-[acyl-carrier protein] reductase II: BSY18_2217. Alternatively: Hexanoyl-[acp] + NADP+ <=> trans-Hex-2-enoyl-[acp] + NADPH + H+ (R04956, EC 1.3.1.10). Catalysed by enoyl-[acyl-carrier protein] reductase I: BSY18_370.
Step 9: Hexanoyl-[acp] + Malonyl-[acyl-carrier protein] <=> 3-Oxooctanoyl-[acp]. Hexanoyl-[acp] + Malonyl-[acyl-carrier protein] <=> 3-Oxooctanoyl-[acp] + CO2 + Acyl-carrier protein (R04957, EC 2.3.1.179). Catalysed by 3-oxoacyl-[acyl-carrier-protein] synthase II: fabF.
Step 10: 3-Oxooctanoyl-[acp] <=> (3R)-3-Hydroxyoctanoyl-[acyl-carrier protein]. (3R)-3-Hydroxyoctanoyl-[acyl-carrier protein] + NADP+ <=> 3-Oxooctanoyl-[acp] + NADPH + H+ (R04536, EC 1.1.1.100). Catalysed by 3-oxoacyl-[acyl-carrier protein] reductase: BSY18_1689, BSY18_2051, BSY18_2509, pldh-t, fabG.
Step 11: (3R)-3-Hydroxyoctanoyl-[acyl-carrier protein] <=> trans-Oct-2-enoyl-[acp]. (3R)-3-Hydroxyoctanoyl-[acyl-carrier protein] <=> trans-Oct-2-enoyl-[acp] + H2O (R04537, EC 4.2.1.59). Catalysed by 3-hydroxyacyl-[acyl-carrier-protein] dehydratase: fabZ.
Step 12: trans-Oct-2-enoyl-[acp] <=> Octanoyl-[acp]. Octanoyl-[acp] + NAD+ <=> trans-Oct-2-enoyl-[acp] + NADH + H+ (R04958, EC 1.3.1.9). Catalysed by enoyl-[acyl-carrier protein] reductase I: BSY18_370; enoyl-[acyl-carrier protein] reductase II: BSY18_2217. Alternatively: Octanoyl-[acp] + NADP+ <=> trans-Oct-2-enoyl-[acp] + NADPH + H+ (R04959, EC 1.3.1.10). Catalysed by enoyl-[acyl-carrier protein] reductase I: BSY18_370.
Step 13: Octanoyl-[acp] + Malonyl-[acyl-carrier protein] <=> 3-Oxodecanoyl-[acp]. Octanoyl-[acp] + Malonyl-[acyl-carrier protein] <=> 3-Oxodecanoyl-[acp] + CO2 + Acyl-carrier protein (R04960, EC 2.3.1.179). Catalysed by 3-oxoacyl-[acyl-carrier-protein] synthase II: fabF.
Step 14: 3-Oxodecanoyl-[acp] <=> (3R)-3-Hydroxydecanoyl-[acyl-carrier protein]. (3R)-3-Hydroxydecanoyl-[acyl-carrier protein] + NADP+ <=> 3-Oxodecanoyl-[acp] + NADPH (R04534, EC 1.1.1.100). Catalysed by 3-oxoacyl-[acyl-carrier protein] reductase: BSY18_1689, BSY18_2051, BSY18_2509, pldh-t, fabG.
Step 15: (3R)-3-Hydroxydecanoyl-[acyl-carrier protein] <=> trans-Dec-2-enoyl-[acp]. (3R)-3-Hydroxydecanoyl-[acyl-carrier protein] <=> trans-Dec-2-enoyl-[acp] + H2O (R04535, EC 4.2.1.59). Catalysed by 3-hydroxyacyl-[acyl-carrier-protein] dehydratase: fabZ.
Step 16: trans-Dec-2-enoyl-[acp] <=> Decanoyl-[acp]. Decanoyl-[acp] + NAD+ <=> trans-Dec-2-enoyl-[acp] + NADH + H+ (R04961, EC 1.3.1.9). Catalysed by enoyl-[acyl-carrier protein] reductase I: BSY18_370; enoyl-[acyl-carrier protein] reductase II: BSY18_2217. Alternatively: Decanoyl-[acp] + NADP+ <=> trans-Dec-2-enoyl-[acp] + NADPH + H+ (R04962, EC 1.3.1.10). Catalysed by enoyl-[acyl-carrier protein] reductase I: BSY18_370.
Step 17: Decanoyl-[acp] + Malonyl-[acyl-carrier protein] <=> 3-Oxododecanoyl-[acp]. Decanoyl-[acp] + Malonyl-[acyl-carrier protein] <=> 3-Oxododecanoyl-[acp] + CO2 + Acyl-carrier protein (R04963, EC 2.3.1.179). Catalysed by 3-oxoacyl-[acyl-carrier-protein] synthase II: fabF.
Step 18: 3-Oxododecanoyl-[acp] <=> (3R)-3-Hydroxydodecanoyl-[acyl-carrier protein]. (3R)-3-Hydroxydodecanoyl-[acyl-carrier protein] + NADP+ <=> 3-Oxododecanoyl-[acp] + NADPH + H+ (R04964, EC 1.1.1.100). Catalysed by 3-oxoacyl-[acyl-carrier protein] reductase: BSY18_1689, BSY18_2051, BSY18_2509, pldh-t, fabG.
Step 19: (3R)-3-Hydroxydodecanoyl-[acyl-carrier protein] <=> trans-Dodec-2-enoyl-[acp]. (3R)-3-Hydroxydodecanoyl-[acyl-carrier protein] <=> trans-Dodec-2-enoyl-[acp] + H2O (R04965, EC 4.2.1.59). Catalysed by 3-hydroxyacyl-[acyl-carrier-protein] dehydratase: fabZ.
Step 20: trans-Dodec-2-enoyl-[acp] <=> Dodecanoyl-[acyl-carrier protein]. Dodecanoyl-[acyl-carrier protein] + NAD+ <=> trans-Dodec-2-enoyl-[acp] + NADH + H+ (R04724, EC 1.3.1.9). Catalysed by enoyl-[acyl-carrier protein] reductase I: BSY18_370; enoyl-[acyl-carrier protein] reductase II: BSY18_2217. Alternatively: Dodecanoyl-[acyl-carrier protein] + NADP+ <=> trans-Dodec-2-enoyl-[acp] + NADPH + H+ (R04725, EC 1.3.1.10). Catalysed by enoyl-[acyl-carrier protein] reductase I: BSY18_370.
Step 21: Dodecanoyl-[acyl-carrier protein] + Malonyl-[acyl-carrier protein] <=> 3-Oxotetradecanoyl-[acp]. Dodecanoyl-[acyl-carrier protein] + Malonyl-[acyl-carrier protein] <=> 3-Oxotetradecanoyl-[acp] + CO2 + Acyl-carrier protein (R04726, EC 2.3.1.179). Catalysed by 3-oxoacyl-[acyl-carrier-protein] synthase II: fabF.
Step 22: 3-Oxotetradecanoyl-[acp] <=> (3R)-3-Hydroxytetradecanoyl-[acyl-carrier protein]. (3R)-3-Hydroxytetradecanoyl-[acyl-carrier protein] + NADP+ <=> 3-Oxotetradecanoyl-[acp] + NADPH + H+ (R04566, EC 1.1.1.100). Catalysed by 3-oxoacyl-[acyl-carrier protein] reductase: BSY18_1689, BSY18_2051, BSY18_2509, pldh-t, fabG.
Step 23: (3R)-3-Hydroxytetradecanoyl-[acyl-carrier protein] <=> trans-Tetradec-2-enoyl-[acp]. (3R)-3-Hydroxytetradecanoyl-[acyl-carrier protein] <=> trans-Tetradec-2-enoyl-[acp] + H2O (R04568, EC 4.2.1.59). Catalysed by 3-hydroxyacyl-[acyl-carrier-protein] dehydratase: fabZ.
Step 24: trans-Tetradec-2-enoyl-[acp] <=> Tetradecanoyl-[acp]. Tetradecanoyl-[acp] + NAD+ <=> trans-Tetradec-2-enoyl-[acp] + NADH + H+ (R04966, EC 1.3.1.9). Catalysed by enoyl-[acyl-carrier protein] reductase I: BSY18_370; enoyl-[acyl-carrier protein] reductase II: BSY18_2217. Alternatively: Tetradecanoyl-[acp] + NADP+ <=> trans-Tetradec-2-enoyl-[acp] + NADPH + H+ (R04967, EC 1.3.1.10). Catalysed by enoyl-[acyl-carrier protein] reductase I: BSY18_370.
Step 25: Tetradecanoyl-[acp] + Malonyl-[acyl-carrier protein] <=> 3-Oxohexadecanoyl-[acp]. Tetradecanoyl-[acp] + Malonyl-[acyl-carrier protein] <=> 3-Oxohexadecanoyl-[acp] + CO2 + Acyl-carrier protein (R04968, EC 2.3.1.179). Catalysed by 3-oxoacyl-[acyl-carrier-protein] synthase II: fabF.
Step 26: 3-Oxohexadecanoyl-[acp] <=> (3R)-3-Hydroxypalmitoyl-[acyl-carrier protein]. (3R)-3-Hydroxypalmitoyl-[acyl-carrier protein] + NADP+ <=> 3-Oxohexadecanoyl-[acp] + NADPH + H+ (R04543, EC 1.1.1.100). Catalysed by 3-oxoacyl-[acyl-carrier protein] reductase: BSY18_1689, BSY18_2051, BSY18_2509, pldh-t, fabG.
Step 27: (3R)-3-Hydroxypalmitoyl-[acyl-carrier protein] <=> trans-Hexadec-2-enoyl-[acp]. (3R)-3-Hydroxypalmitoyl-[acyl-carrier protein] <=> trans-Hexadec-2-enoyl-[acp] + H2O (R04544, EC 4.2.1.59). Catalysed by 3-hydroxyacyl-[acyl-carrier-protein] dehydratase: fabZ.
Step 28: trans-Hexadec-2-enoyl-[acp] <=> Hexadecanoyl-[acp]. Hexadecanoyl-[acp] + NAD+ <=> trans-Hexadec-2-enoyl-[acp] + NADH + H+ (R04969, EC 1.3.1.9). Catalysed by enoyl-[acyl-carrier protein] reductase I: BSY18_370; enoyl-[acyl-carrier protein] reductase II: BSY18_2217. Alternatively: Hexadecanoyl-[acp] + NADP+ <=> trans-Hexadec-2-enoyl-[acp] + NADPH + H+ (R04970, EC 1.3.1.10). Catalysed by enoyl-[acyl-carrier protein] reductase I: BSY18_370.

beta-Oxidation (module M00087, complete in this genome)
Step 1: Palmitoyl-CoA <=> trans-Hexadec-2-enoyl-CoA. Palmitoyl-CoA + FAD <=> trans-Hexadec-2-enoyl-CoA + FADH2 (R01279, EC 1.3.8.7, 1.3.8.8). Catalysed by acyl-CoA dehydrogenase: BSY18_1114, BSY18_2474, BSY18_2484, BSY18_2651, BSY18_2862, BSY18_3414, BSY18_3549, BSY18_3600, BSY18_3864, BSY18_739; long-chain-acyl-CoA dehydrogenase: BSY18_2428.
Step 2: trans-Hexadec-2-enoyl-CoA <=> (S)-3-Hydroxyhexadecanoyl-CoA. (S)-3-Hydroxyhexadecanoyl-CoA <=> trans-Hexadec-2-enoyl-CoA + H2O (R04738, EC 4.2.1.17). Catalysed by enoyl-CoA hydratase: BSY18_1484; 3-hydroxyacyl-CoA dehydrogenase / enoyl-CoA hydratase / 3-hydroxybutyryl-CoA epimerase: BSY18_2427.
Step 3: (S)-3-Hydroxyhexadecanoyl-CoA <=> 3-Oxopalmitoyl-CoA. (S)-3-Hydroxyhexadecanoyl-CoA + NAD+ <=> 3-Oxopalmitoyl-CoA + NADH + H+ (R04737, EC 1.1.1.35). Catalysed by 3-hydroxyacyl-CoA dehydrogenase / enoyl-CoA hydratase / 3-hydroxybutyryl-CoA epimerase: BSY18_2427; 3-hydroxyacyl-CoA dehydrogenase: BSY18_1120.
Step 4: 3-Oxopalmitoyl-CoA <=> Tetradecanoyl-CoA + Acetyl-CoA. Tetradecanoyl-CoA + Acetyl-CoA <=> CoA + 3-Oxopalmitoyl-CoA (R03991, EC 2.3.1.16). Catalysed by acetyl-CoA acyltransferase: BSY18_1521, BSY18_915.
Step 5: Tetradecanoyl-CoA <=> trans-Tetradec-2-enoyl-CoA. Tetradecanoyl-CoA + FAD <=> trans-Tetradec-2-enoyl-CoA + FADH2 (R03990, EC 1.3.8.7, 1.3.8.8). Catalysed by acyl-CoA dehydrogenase: BSY18_1114, BSY18_2474, BSY18_2484, BSY18_2651, BSY18_2862, BSY18_3414, BSY18_3549, BSY18_3600, BSY18_3864, BSY18_739; long-chain-acyl-CoA dehydrogenase: BSY18_2428.
Step 6: trans-Tetradec-2-enoyl-CoA <=> (S)-3-Hydroxytetradecanoyl-CoA. (S)-3-Hydroxytetradecanoyl-CoA <=> trans-Tetradec-2-enoyl-CoA + H2O (R04740, EC 4.2.1.17). Catalysed by enoyl-CoA hydratase: BSY18_1484; 3-hydroxyacyl-CoA dehydrogenase / enoyl-CoA hydratase / 3-hydroxybutyryl-CoA epimerase: BSY18_2427.
Step 7: (S)-3-Hydroxytetradecanoyl-CoA <=> 3-Oxotetradecanoyl-CoA. (S)-3-Hydroxytetradecanoyl-CoA + NAD+ <=> 3-Oxotetradecanoyl-CoA + NADH (R04739, EC 1.1.1.35). Catalysed by 3-hydroxyacyl-CoA dehydrogenase / enoyl-CoA hydratase / 3-hydroxybutyryl-CoA epimerase: BSY18_2427; 3-hydroxyacyl-CoA dehydrogenase: BSY18_1120.
Step 8: 3-Oxotetradecanoyl-CoA <=> Lauroyl-CoA + Acetyl-CoA. Lauroyl-CoA + Acetyl-CoA <=> CoA + 3-Oxotetradecanoyl-CoA (R03858, EC 2.3.1.16). Catalysed by acetyl-CoA acyltransferase: BSY18_1521, BSY18_915.
Step 9: Lauroyl-CoA <=> 2-trans-Dodecenoyl-CoA. Lauroyl-CoA + FAD <=> 2-trans-Dodecenoyl-CoA + FADH2 (R03857, EC 1.3.8.7, 1.3.8.8). Catalysed by acyl-CoA dehydrogenase: BSY18_1114, BSY18_2474, BSY18_2484, BSY18_2651, BSY18_2862, BSY18_3414, BSY18_3549, BSY18_3600, BSY18_3864, BSY18_739; long-chain-acyl-CoA dehydrogenase: BSY18_2428.
Step 10: 2-trans-Dodecenoyl-CoA <=> (S)-3-Hydroxydodecanoyl-CoA. (S)-3-Hydroxydodecanoyl-CoA <=> 2-trans-Dodecenoyl-CoA + H2O (R04170, EC 4.2.1.17). Catalysed by enoyl-CoA hydratase: BSY18_1484; 3-hydroxyacyl-CoA dehydrogenase / enoyl-CoA hydratase / 3-hydroxybutyryl-CoA epimerase: BSY18_2427.
Step 11: (S)-3-Hydroxydodecanoyl-CoA <=> 3-Oxododecanoyl-CoA. (S)-3-Hydroxydodecanoyl-CoA + NAD+ <=> 3-Oxododecanoyl-CoA + NADH + H+ (R04741, EC 1.1.1.35). Catalysed by 3-hydroxyacyl-CoA dehydrogenase / enoyl-CoA hydratase / 3-hydroxybutyryl-CoA epimerase: BSY18_2427; 3-hydroxyacyl-CoA dehydrogenase: BSY18_1120.
Step 12: 3-Oxododecanoyl-CoA <=> Decanoyl-CoA + Acetyl-CoA. Decanoyl-CoA + Acetyl-CoA <=> CoA + 3-Oxododecanoyl-CoA (R04742, EC 2.3.1.16). Catalysed by acetyl-CoA acyltransferase: BSY18_1521, BSY18_915.
Step 13: Decanoyl-CoA <=> trans-Dec-2-enoyl-CoA. Decanoyl-CoA + FAD <=> trans-Dec-2-enoyl-CoA + FADH2 (R04754, EC 1.3.8.7, 1.3.8.8). Catalysed by acyl-CoA dehydrogenase: BSY18_1114, BSY18_2474, BSY18_2484, BSY18_2651, BSY18_2862, BSY18_3414, BSY18_3549, BSY18_3600, BSY18_3864, BSY18_739; long-chain-acyl-CoA dehydrogenase: BSY18_2428.
Step 14: trans-Dec-2-enoyl-CoA <=> (S)-Hydroxydecanoyl-CoA. (S)-Hydroxydecanoyl-CoA <=> trans-Dec-2-enoyl-CoA + H2O (R04744, EC 4.2.1.17). Catalysed by enoyl-CoA hydratase: BSY18_1484; 3-hydroxyacyl-CoA dehydrogenase / enoyl-CoA hydratase / 3-hydroxybutyryl-CoA epimerase: BSY18_2427.
Step 15: (S)-Hydroxydecanoyl-CoA <=> 3-Oxodecanoyl-CoA. (S)-Hydroxydecanoyl-CoA + NAD+ <=> 3-Oxodecanoyl-CoA + NADH + H+ (R04743, EC 1.1.1.35). Catalysed by 3-hydroxyacyl-CoA dehydrogenase: BSY18_1120.
Step 16: 3-Oxodecanoyl-CoA <=> Octanoyl-CoA + Acetyl-CoA. Octanoyl-CoA + Acetyl-CoA <=> CoA + 3-Oxodecanoyl-CoA (R03778, EC 2.3.1.16). Catalysed by acetyl-CoA acyltransferase: BSY18_1521, BSY18_915.
Step 17: Octanoyl-CoA <=> trans-Oct-2-enoyl-CoA. Octanoyl-CoA + FAD <=> trans-Oct-2-enoyl-CoA + FADH2 (R03777, EC 1.3.8.7, 1.3.8.8). Catalysed by acyl-CoA dehydrogenase: BSY18_1114, BSY18_2474, BSY18_2484, BSY18_2651, BSY18_2862, BSY18_3414, BSY18_3549, BSY18_3600, BSY18_3864, BSY18_739; long-chain-acyl-CoA dehydrogenase: BSY18_2428.
Step 18: trans-Oct-2-enoyl-CoA <=> (S)-3-Hydroxyoctanoyl-CoA. (S)-3-Hydroxyoctanoyl-CoA <=> trans-Oct-2-enoyl-CoA + H2O (R04746, EC 4.2.1.17). Catalysed by enoyl-CoA hydratase: BSY18_1484; 3-hydroxyacyl-CoA dehydrogenase / enoyl-CoA hydratase / 3-hydroxybutyryl-CoA epimerase: BSY18_2427.
Step 19: (S)-3-Hydroxyoctanoyl-CoA <=> 3-Oxooctanoyl-CoA. (S)-3-Hydroxyoctanoyl-CoA + NAD+ <=> 3-Oxooctanoyl-CoA + NADH + H+ (R04745, EC 1.1.1.35). Catalysed by 3-hydroxyacyl-CoA dehydrogenase / enoyl-CoA hydratase / 3-hydroxybutyryl-CoA epimerase: BSY18_2427; 3-hydroxyacyl-CoA dehydrogenase: BSY18_1120.
Step 20: 3-Oxooctanoyl-CoA <=> Hexanoyl-CoA + Acetyl-CoA. Hexanoyl-CoA + Acetyl-CoA <=> CoA + 3-Oxooctanoyl-CoA (R04747, EC 2.3.1.16). Catalysed by acetyl-CoA acyltransferase: BSY18_1521, BSY18_915.
Step 21: Hexanoyl-CoA <=> trans-Hex-2-enoyl-CoA. Hexanoyl-CoA + FAD <=> trans-Hex-2-enoyl-CoA + FADH2 (R04751, EC 1.3.8.7, 1.3.8.8). Catalysed by acyl-CoA dehydrogenase: BSY18_1114, BSY18_2474, BSY18_2484, BSY18_2651, BSY18_2862, BSY18_3414, BSY18_3549, BSY18_3600, BSY18_3864, BSY18_739; long-chain-acyl-CoA dehydrogenase: BSY18_2428.
Step 22: trans-Hex-2-enoyl-CoA <=> (S)-Hydroxyhexanoyl-CoA. (S)-Hydroxyhexanoyl-CoA <=> trans-Hex-2-enoyl-CoA + H2O (R04749, EC 4.2.1.17). Catalysed by enoyl-CoA hydratase: BSY18_1484; 3-hydroxyacyl-CoA dehydrogenase / enoyl-CoA hydratase / 3-hydroxybutyryl-CoA epimerase: BSY18_2427.
Step 23: (S)-Hydroxyhexanoyl-CoA <=> 3-Oxohexanoyl-CoA. (S)-Hydroxyhexanoyl-CoA + NAD+ <=> 3-Oxohexanoyl-CoA + NADH + H+ (R04748, EC 1.1.1.35). Catalysed by 3-hydroxyacyl-CoA dehydrogenase / enoyl-CoA hydratase / 3-hydroxybutyryl-CoA epimerase: BSY18_2427; 3-hydroxyacyl-CoA dehydrogenase: BSY18_1120.
Step 24: 3-Oxohexanoyl-CoA <=> Butanoyl-CoA + Acetyl-CoA. Acetyl-CoA + Butanoyl-CoA <=> CoA + 3-Oxohexanoyl-CoA (R01177, EC 2.3.1.16, 2.3.1.9). Catalysed by acetyl-CoA C-acetyltransferase: BSY18_1014, BSY18_1183, BSY18_1521, BSY18_1650, BSY18_2327, BSY18_2426, BSY18_3597, BSY18_820, BSY18_915.
Step 25: Butanoyl-CoA <=> Crotonoyl-CoA. Butanoyl-CoA + FAD <=> FADH2 + Crotonoyl-CoA (R01175, EC 1.3.8.7). Catalysed by acyl-CoA dehydrogenase: BSY18_1114, BSY18_2474, BSY18_2484, BSY18_2651, BSY18_2862, BSY18_3414, BSY18_3549, BSY18_3600, BSY18_3864, BSY18_739.
Step 26: Crotonoyl-CoA <=> (S)-3-Hydroxybutanoyl-CoA. (S)-3-Hydroxybutanoyl-CoA <=> Crotonoyl-CoA + H2O (R03026, EC 4.2.1.17). Catalysed by enoyl-CoA hydratase: BSY18_1484; 3-hydroxyacyl-CoA dehydrogenase / enoyl-CoA hydratase / 3-hydroxybutyryl-CoA epimerase: BSY18_2427.
Step 27: (S)-3-Hydroxybutanoyl-CoA <=> Acetoacetyl-CoA. (S)-3-Hydroxybutanoyl-CoA + NAD+ <=> Acetoacetyl-CoA + NADH + H+ (R01975, EC 1.1.1.35). Catalysed by 3-hydroxyacyl-CoA dehydrogenase / enoyl-CoA hydratase / 3-hydroxybutyryl-CoA epimerase: BSY18_2427; 3-hydroxyacyl-CoA dehydrogenase: BSY18_1120.
Step 28: Acetoacetyl-CoA <=> Acetyl-CoA. 2 Acetyl-CoA <=> CoA + Acetoacetyl-CoA (R00238, EC 2.3.1.16, 2.3.1.9). Catalysed by acetyl-CoA C-acetyltransferase: BSY18_1014, BSY18_1183, BSY18_1521, BSY18_1650, BSY18_2327, BSY18_2426, BSY18_3597, BSY18_820, BSY18_915.

Citrate cycle (TCA cycle, Krebs cycle) (module M00009, complete in this genome)
Step 1: Acetyl-CoA + Oxaloacetate <=> Citrate. Citrate + CoA <=> Acetyl-CoA + H2O + Oxaloacetate (R00351, EC 2.3.3.1). Catalysed by citrate synthase: gltA (BSY18_1406), BSY18_3244.
Step 2: Citrate <=> Isocitrate. Citrate <=> cis-Aconitate + H2O (R01325, EC 4.2.1.3). Catalysed by aconitate hydratase A / 2-methylisocitrate dehydratase: acnA (BSY18_2778). Then: Isocitrate <=> cis-Aconitate + H2O (R01900, EC 4.2.1.3). Catalysed by aconitate hydratase A / 2-methylisocitrate dehydratase: acnA. Alternatively: Citrate <=> Isocitrate (R01324, EC 4.2.1.3). Catalysed by aconitate hydratase A / 2-methylisocitrate dehydratase: acnA.
Step 3: Isocitrate <=> 2-Oxoglutarate. Isocitrate + NADP+ <=> Oxalosuccinate + NADPH + H+ (R01899, EC 1.1.1.42). Catalysed by isocitrate dehydrogenase: BSY18_1415. Then: Oxalosuccinate <=> 2-Oxoglutarate + CO2 (R00268, EC 1.1.1.42). Catalysed by isocitrate dehydrogenase: BSY18_1415. Alternatively: Isocitrate + NADP+ <=> 2-Oxoglutarate + CO2 + NADPH + H+ (R00267, EC 1.1.1.42). Catalysed by isocitrate dehydrogenase: BSY18_1415.
Step 4: 2-Oxoglutarate + Enzyme N6-(lipoyl)lysine => [Dihydrolipoyllysine-residue succinyltransferase] S-succinyldihydrolipoyllysine. 2-Oxoglutarate + Thiamin diphosphate <=> 3-Carboxy-1-hydroxypropyl-ThPP + CO2 (R00621, EC 1.2.4.2). Catalysed by 2-oxoglutarate dehydrogenase E1 component: sucA (BSY18_1630). Then: 3-Carboxy-1-hydroxypropyl-ThPP + Enzyme N6-(lipoyl)lysine <=> [Dihydrolipoyllysine-residue succinyltransferase] S-succinyldihydrolipoyllysine + Thiamin diphosphate (R03316, EC 1.2.4.2). Catalysed by 2-oxoglutarate dehydrogenase E1 component: sucA. Alternatively: 2-Oxoglutarate + Enzyme N6-(lipoyl)lysine <=> [Dihydrolipoyllysine-residue succinyltransferase] S-succinyldihydrolipoyllysine + CO2 (R01700, EC 1.2.4.2). Catalysed by 2-oxoglutarate dehydrogenase E1 component: sucA.
Step 5: [Dihydrolipoyllysine-residue succinyltransferase] S-succinyldihydrolipoyllysine => Succinyl-CoA + Enzyme N6-(dihydrolipoyl)lysine. Succinyl-CoA + Enzyme N6-(dihydrolipoyl)lysine <=> CoA + [Dihydrolipoyllysine-residue succinyltransferase] S-succinyldihydrolipoyllysine (R02570, EC 2.3.1.61). Catalysed by 2-oxoglutarate dehydrogenase E2 component (dihydrolipoamide succinyltransferase): sucB (BSY18_1631).
Step 6: Enzyme N6-(dihydrolipoyl)lysine <=> Enzyme N6-(lipoyl)lysine. Enzyme N6-(dihydrolipoyl)lysine + NAD+ <=> Enzyme N6-(lipoyl)lysine + NADH + H+ (R07618, EC 1.8.1.4). Catalysed by dihydrolipoyl dehydrogenase: lpdA (BSY18_1023), BSY18_148, lpdA (BSY18_1632).
* Alternative to steps 4-5: 2-Oxoglutarate <=> Succinyl-CoA. 2 Reduced ferredoxin + Succinyl-CoA + CO2 + 2 H+ <=> 2 Oxidized ferredoxin + 2-Oxoglutarate + CoA (R01197, EC 1.2.7.11, 1.2.7.3). Catalysed by 2-oxoglutarate/2-oxoacid ferredoxin oxidoreductase subunit alpha: BSY18_467; 2-oxoglutarate/2-oxoacid ferredoxin oxidoreductase subunit beta: BSY18_468.
Step 7: Succinyl-CoA <=> Succinate. ATP + Succinate + CoA <=> ADP + Orthophosphate + Succinyl-CoA (R00405, EC 6.2.1.5). Catalysed by succinyl-CoA synthetase alpha subunit: sucD (BSY18_1628); succinyl-CoA synthetase beta subunit: sucC (BSY18_390).
Step 8: Succinate <=> Fumarate. Quinone + Succinate <=> Hydroquinone + Fumarate (R02164, EC 1.3.5.1). Catalysed by succinate dehydrogenase flavoprotein subunit: sdhA (BSY18_2047); succinate dehydrogenase iron-sulfur subunit: BSY18_119; succinate dehydrogenase cytochrome b subunit: sdhC (BSY18_2049); succinate dehydrogenase membrane anchor subunit: sdhD (BSY18_2048).
Step 9: Fumarate <=> (S)-Malate. (S)-Malate <=> Fumarate + H2O (R01082, EC 4.2.1.2). Catalysed by fumarate hydratase, class I: BSY18_2059; fumarate hydratase, class II: fumC (BSY18_1105).
Step 10: (S)-Malate <=> Oxaloacetate. (S)-Malate + NAD+ <=> Oxaloacetate + NADH + H+ (R00342, EC 1.1.1.37). Catalysed by malate dehydrogenase: mdh (BSY18_1626).

Valine/isoleucine biosynthesis, pyruvate => valine / 2-oxobutanoate => isoleucine (module M00019, complete in this genome)
Step 1: Pyruvate <=> (S)-2-Acetolactate. (S)-2-Acetolactate + CO2 <=> 2 Pyruvate (R00226, EC 2.2.1.6). Catalysed by acetolactate synthase I/II/III large subunit: BSY18_1442, ilvB (BSY18_41), BSY18_462, BSY18_769; acetolactate synthase I/III small subunit: ilvN (BSY18_40).
Step 2: (S)-2-Acetolactate <=> 3-Hydroxy-3-methyl-2-oxobutanoic acid (R05071, EC 1.1.1.86). Catalysed by ketol-acid reductoisomerase: ilvC (BSY18_39).
Step 3: 3-Hydroxy-3-methyl-2-oxobutanoic acid => (R)-2,3-Dihydroxy-3-methylbutanoate. (R)-2,3-Dihydroxy-3-methylbutanoate + NADP+ <=> 3-Hydroxy-3-methyl-2-oxobutanoic acid + NADPH + H+ (R04440, EC 1.1.1.86). Catalysed by ketol-acid reductoisomerase: ilvC.
* Alternative to steps 2-3: (S)-2-Acetolactate => (R)-2,3-Dihydroxy-3-methylbutanoate. (R)-2,3-Dihydroxy-3-methylbutanoate + NADP+ <=> (S)-2-Acetolactate + NADPH + H+ (R04439, EC 1.1.1.86). Catalysed by ketol-acid reductoisomerase: ilvC.
Step 4: (R)-2,3-Dihydroxy-3-methylbutanoate <=> 3-Methyl-2-oxobutanoic acid. (R)-2,3-Dihydroxy-3-methylbutanoate <=> 3-Methyl-2-oxobutanoic acid + H2O (R04441, EC 4.2.1.9). Catalysed by dihydroxy-acid dehydratase: ilvD (BSY18_975).
Step 5: 3-Methyl-2-oxobutanoic acid <=> L-Valine. L-Valine + 2-Oxoglutarate <=> 3-Methyl-2-oxobutanoic acid + L-Glutamate (R01214, EC 2.6.1.42). Catalysed by branched-chain amino acid aminotransferase: ilvE (BSY18_163).
Step 6: New starting compound: 2-Oxobutanoate <=> (S)-2-Aceto-2-hydroxybutanoate. Pyruvate + 2-Oxobutanoate <=> (S)-2-Aceto-2-hydroxybutanoate + CO2 (R08648, EC 2.2.1.6). Catalysed by acetolactate synthase I/II/III large subunit: BSY18_1442, ilvB, BSY18_462, BSY18_769; acetolactate synthase I/III small subunit: ilvN.
Step 7: (S)-2-Aceto-2-hydroxybutanoate <=> (R)-3-Hydroxy-3-methyl-2-oxopentanoate (R05069, EC 1.1.1.86). Catalysed by ketol-acid reductoisomerase: ilvC.
Step 8: (R)-3-Hydroxy-3-methyl-2-oxopentanoate => (R)-2,3-Dihydroxy-3-methylpentanoate. (R)-2,3-Dihydroxy-3-methylpentanoate + NADP+ <=> (R)-3-Hydroxy-3-methyl-2-oxopentanoate + NADPH + H+ (R05068, EC 1.1.1.86). Catalysed by ketol-acid reductoisomerase: ilvC.
Step 9: (R)-2,3-Dihydroxy-3-methylpentanoate <=> (S)-3-Methyl-2-oxopentanoic acid. (R)-2,3-Dihydroxy-3-methylpentanoate <=> (S)-3-Methyl-2-oxopentanoic acid + H2O (R05070, EC 4.2.1.9). Catalysed by dihydroxy-acid dehydratase: ilvD.
Step 10: (S)-3-Methyl-2-oxopentanoic acid <=> L-Isoleucine. L-Isoleucine + 2-Oxoglutarate <=> (S)-3-Methyl-2-oxopentanoic acid + L-Glutamate (R02199, EC 2.6.1.42). Catalysed by branched-chain amino acid aminotransferase: ilvE.

De novo purine biosynthesis, PRPP + glutamine => IMP (module M00048, complete in this genome)
Step 1: 5-Phospho-alpha-D-ribose 1-diphosphate + L-Glutamine <=> 5-Phosphoribosylamine. 5-Phosphoribosylamine + Diphosphate + L-Glutamate <=> L-Glutamine + 5-Phospho-alpha-D-ribose 1-diphosphate + H2O (R01072, EC 2.4.2.14). Catalysed by amidophosphoribosyltransferase: purF (BSY18_211).
Step 2: 5-Phosphoribosylamine <=> 5'-Phosphoribosylglycinamide. ATP + 5-Phosphoribosylamine + Glycine <=> ADP + Orthophosphate + 5'-Phosphoribosylglycinamide (R04144, EC 6.3.4.13). Catalysed by phosphoribosylamine---glycine ligase: purD (BSY18_338).
Step 3: 5'-Phosphoribosylglycinamide <=> 5'-Phosphoribosyl-N-formylglycinamide. 10-Formyltetrahydrofolate + 5'-Phosphoribosylglycinamide <=> Tetrahydrofolate + 5'-Phosphoribosyl-N-formylglycinamide (R04325, EC 2.1.2.2). Catalysed by phosphoribosylglycinamide formyltransferase 1: purN (BSY18_697).
Step 4: 5'-Phosphoribosyl-N-formylglycinamide <=> 2-(Formamido)-N1-(5'-phosphoribosyl)acetamidine. ATP + 5'-Phosphoribosyl-N-formylglycinamide + L-Glutamine + H2O <=> ADP + Orthophosphate + 2-(Formamido)-N1-(5'-phosphoribosyl)acetamidine + L-Glutamate (R04463, EC 6.3.5.3). Catalysed by phosphoribosylformylglycinamidine synthase subunit PurS: purS (BSY18_64); phosphoribosylformylglycinamidine synthase subunit PurQ / glutaminase: purQ (BSY18_63); phosphoribosylformylglycinamidine synthase subunit PurL: purL (BSY18_2076).
Step 5: 2-(Formamido)-N1-(5'-phosphoribosyl)acetamidine <=> Aminoimidazole ribotide. ATP + 2-(Formamido)-N1-(5'-phosphoribosyl)acetamidine <=> ADP + Orthophosphate + Aminoimidazole ribotide (R04208, EC 6.3.3.1). Catalysed by phosphoribosylformylglycinamidine cyclo-ligase: purM (BSY18_698).
Step 6: Aminoimidazole ribotide <=> 5-Carboxyamino-1-(5-phospho-D-ribosyl)imidazole. ATP + Aminoimidazole ribotide + HCO3- <=> ADP + Orthophosphate + 5-Carboxyamino-1-(5-phospho-D-ribosyl)imidazole (R07404, EC 6.3.4.18). Catalysed by 5-(carboxyamino)imidazole ribonucleotide synthase: purK (BSY18_1390).
Step 7: 5-Carboxyamino-1-(5-phospho-D-ribosyl)imidazole <=> 1-(5-Phospho-D-ribosyl)-5-amino-4-imidazolecarboxylate (R07405, EC 5.4.99.18). Catalysed by 5-(carboxyamino)imidazole ribonucleotide mutase: purE (BSY18_1389).
Step 8: 1-(5-Phospho-D-ribosyl)-5-amino-4-imidazolecarboxylate <=> 1-(5'-Phosphoribosyl)-5-amino-4-(N-succinocarboxamide)-imidazole. ATP + 1-(5-Phospho-D-ribosyl)-5-amino-4-imidazolecarboxylate + L-Aspartate <=> ADP + Orthophosphate + 1-(5'-Phosphoribosyl)-5-amino-4-(N-succinocarboxamide)-imidazole (R04591, EC 6.3.2.6). Catalysed by phosphoribosylaminoimidazole-succinocarboxamide synthase: purC (BSY18_67).
Step 9: 1-(5'-Phosphoribosyl)-5-amino-4-(N-succinocarboxamide)-imidazole <=> 1-(5'-Phosphoribosyl)-5-amino-4-imidazolecarboxamide. 1-(5'-Phosphoribosyl)-5-amino-4-(N-succinocarboxamide)-imidazole <=> Fumarate + 1-(5'-Phosphoribosyl)-5-amino-4-imidazolecarboxamide (R04559, EC 4.3.2.2). Catalysed by adenylosuccinate lyase: purB (BSY18_3308).
Step 10: 1-(5'-Phosphoribosyl)-5-amino-4-imidazolecarboxamide <=> 1-(5'-Phosphoribosyl)-5-formamido-4-imidazolecarboxamide. 10-Formyltetrahydrofolate + 1-(5'-Phosphoribosyl)-5-amino-4-imidazolecarboxamide <=> Tetrahydrofolate + 1-(5'-Phosphoribosyl)-5-formamido-4-imidazolecarboxamide (R04560, EC 2.1.2.3). Catalysed by phosphoribosylaminoimidazolecarboxamide formyltransferase / IMP cyclohydrolase: purH (BSY18_393).
Step 11: 1-(5'-Phosphoribosyl)-5-formamido-4-imidazolecarboxamide <=> IMP. IMP + H2O <=> 1-(5'-Phosphoribosyl)-5-formamido-4-imidazolecarboxamide (R01127, EC 3.5.4.10). Catalysed by phosphoribosylaminoimidazolecarboxamide formyltransferase / IMP cyclohydrolase: purH.

Histidine biosynthesis, PRPP => histidine (module M00026, complete in this genome)
Step 1: 5-Phospho-alpha-D-ribose 1-diphosphate <=> 1-(5-Phospho-D-ribosyl)-ATP. 1-(5-Phospho-D-ribosyl)-ATP + Diphosphate <=> ATP + 5-Phospho-alpha-D-ribose 1-diphosphate (R01071, EC 2.4.2.17). Catalysed by ATP phosphoribosyltransferase: hisG (BSY18_1460); ATP phosphoribosyltransferase regulatory subunit: BSY18_885.
Step 2: 1-(5-Phospho-D-ribosyl)-ATP <=> Phosphoribosyl-AMP. 1-(5-Phospho-D-ribosyl)-ATP + H2O <=> Phosphoribosyl-AMP + Diphosphate (R04035, EC 3.6.1.31). Catalysed by phosphoribosyl-ATP pyrophosphohydrolase: hisE (BSY18_1098).
Step 3: Phosphoribosyl-AMP <=> 5-(5-Phospho-D-ribosylaminoformimino)-1-(5-phosphoribosyl)-imidazole-4-carboxamide. Phosphoribosyl-AMP + H2O <=> 5-(5-Phospho-D-ribosylaminoformimino)-1-(5-phosphoribosyl)-imidazole-4-carboxamide (R04037, EC 3.5.4.19). Catalysed by phosphoribosyl-AMP cyclohydrolase: BSY18_212.
